Path2Models BMID000000140421: Reactions with no subsystem (part 2 of 4)
Organism: Acidithiobacillus ferrooxidans (strain ATCC 53993)
581 reactions and 363 genes.

- a 3-oxo-cis-Δ7-tetradecenoyl-[acp] + CO(2) + holo-[acyl-carrier protein] <=> a cis-Δ5-dodecenoyl-[acp] + a malonyl-[acp] in the intracellular. MNXR37315_i (EC 2.3.1.41), encoded by MetaCyc_GHE0_1612_MONOMER or MetaCyc_GHE0_2667_MONOMER or MetaCyc_GHE0_1608_MONOMER.
- a cis-delta15-C34:1-[acp] + a malonyl-[acp] <=> a cis-delta17-3-oxo-C36:1-[acp] + CO(2) + holo-[acyl-carrier protein] in the intracellular. MNXR64084_i (EC 2.3.1.41), encoded by MetaCyc_GHE0_1608_MONOMER.
- H(+) + a cis-delta17-3-oxo-C36:1-[acp] + NADPH <=> a cis-delta17-3-hydroxyC36:1-[acp] + NADP(+) in the intracellular. MNXR64086_i (EC 1.1.1.100), encoded by MetaCyc_GHE0_1610_MONOMER.
- H(+) + a cis,cis-delta17,29-3-oxo-C48:2-[acp] + NADPH <=> a cis,cis-delta17,29-3-hydroxyC48:2-[acp] + NADP(+) in the intracellular. MNXR64079_i (EC 1.1.1.100), encoded by MetaCyc_GHE0_1610_MONOMER.
- H(+) + a 3-oxo-cis-Δ9-hexadecenoyl-[acp] + NADPH <=> a 3R-hydroxy cis Δ9-hexadecenoyl-[acp] + NADP(+) in the intracellular. MNXR20969_i (EC 1.1.1.100), encoded by MetaCyc_GHE0_1610_MONOMER.
- a 3R-hydroxy cis Δ9-hexadecenoyl-[acp] <=> a trans-Δ3-cis-Δ9-hexadecenoyl-[acp] + H2O in the intracellular. MNXR20970_i (EC 4.2.1.59), no gene assigned.
- H(+) + a trans-Δ3-cis-Δ9-hexadecenoyl-[acp] + NADPH <=> NADP(+) + a palmitoleoyl-[acp] in the intracellular. MNXR20971_i (EC 1.3.1.10), no gene assigned.
- H2O + a palmitoleoyl-[acp] <=> H(+) + holo-[acyl-carrier protein] + palmitoleate in the intracellular. MNXR37888_i (EC 3.1.2.14), no gene assigned.
- H2O + a palmitoyl-[acp] <=> H(+) + palmitate + holo-[acyl-carrier protein] in the intracellular. MNXR37887_i (EC 3.1.2.14), no gene assigned.
- holo-[acyl-carrier protein] + Kdo2-lipid A(6-) <=> (KDO)2-(lauroyl)-lipid IVA + a myristoyl-[acp] in the intracellular. MNXR37201_i (EC 2.3.1.-), encoded by MetaCyc_GHE0_417_MONOMER or MetaCyc_GHE0_959_MONOMER.
- H(+) + NADH(2-) + a trans tetradec-2-enoyl-[acp] <=> a myristoyl-[acp] + NAD(+) in the intracellular. MNXR23953_i (EC 1.3.1.9), no gene assigned.
- H(+) + a myristoyl-[acp] + malonyl-CoA <=> CoA + CO(2) + a 3-oxo-palmitoyl-[acp] in the intracellular. MNXR63797_i (EC 2.3.1.41), encoded by MetaCyc_GHE0_1612_MONOMER or MetaCyc_GHE0_2667_MONOMER or MetaCyc_GHE0_1608_MONOMER.
- H(+) + NADPH + a 3-oxo-palmitoyl-[acp] <=> an (R)-3-hydroxypalmitoyl-[acp] + NADP(+) in the intracellular. MNXR23882_i (EC 1.1.1.100), encoded by MetaCyc_GHE0_1610_MONOMER.
- H2O + a trans hexadecenoyl-[acp] <=> an (R)-3-hydroxypalmitoyl-[acp] in the intracellular. MNXR20008_i (EC 4.2.1.59), no gene assigned.
- H(+) + a 3-oxo-petroslinoyl-[acp] + NADPH <=> a (R)-3-hydroxypetroselinoyl-[acp] + NADP(+) in the intracellular. MNXR23888_i (EC 1.1.1.100), encoded by MetaCyc_GHE0_1610_MONOMER.
- a petrosel-2-enoyl-[acp] + H2O <=> a (R)-3-hydroxypetroselinoyl-[acp] in the intracellular. MNXR23889_i (EC 4.2.1.-), no gene assigned.
- H(+) + [protein]-disulfide + NADPH <=> [protein]-dithiol + NADP(+) in the intracellular. protein-dithiol:NADP+ oxidoreductase (EC 1.8.1.8), encoded by MetaCyc_GHE0_454_MONOMER.
- H(+) + NADPH <=> NADP(+) + H2 in the intracellular. hydrogen:NADP+ oxidoreductase (EC 1.12.1.2, 1.12.1.3), encoded by MetaCyc_GHE0_1844_MONOMER.
- 2 H(+) + reduced ferredoxin <=> oxidized ferredoxin + H2 in the intracellular. hydrogen:ferredoxin oxidoreductase (EC 1.12.7.2, 1.12.99.-), encoded by MetaCyc_GHE0_1844_MONOMER.
- 5 H(+) + NADH(2-) + 2 reduced ferredoxin <=> 2 oxidized ferredoxin + NAD(+) + 2 H2 in the intracellular. hydrogen:NAD+, ferredoxin oxidoreductase (EC 1.12.1.4), encoded by MetaCyc_GHE0_1844_MONOMER.
- 3 H(+) + NH4(+) + 2 reduced ferredoxin + 2-oxoglutarate <=> 2 oxidized ferredoxin + H2O + L-glutamate in the intracellular. L-glutamate:ferredoxin oxidoreductase (deaminating) (EC 1.4.7.1), encoded by MetaCyc_GHE0_893_MONOMER or MetaCyc_GHE0_894_MONOMER.
- L-glutamate + N-acetylglutaminylglutamine amide <=> L-glutamine zwitterion + N-acetylglutaminylglutamine in the intracellular. MNXR63001_i, encoded by MetaCyc_GHE0_2582_MONOMER.
- 2 H2O + 2 ATP + 2 L-glutamine zwitterion + cobyrinate <=> 3 H(+) + 2 ADP + 2 L-glutamate + 2 phosphate + cob(II)yrinic acid a,c diamide(4-) in the intracellular. MNXR63614_i (EC 6.3.5.11), encoded by MetaCyc_GHE0_274_MONOMER or MetaCyc_GHE0_1403_MONOMER or MetaCyc_GHE0_1436_MONOMER or MetaCyc_GHE0_2870_MONOMER.
- a 5,10-methylene-tetrahydrofolate + ATP + L-glutamate <=> a 5,10-methylene-tetrahydrofolate + ADP + phosphate in the intracellular. MNXR37935_i (EC 6.3.2.17), encoded by MetaCyc_GHE0_1757_MONOMER.
- ATP + an N10-formyl-tetrahydrofolate + L-glutamate <=> ADP + an N10-formyl-tetrahydrofolate + phosphate in the intracellular. MNXR37110_i (EC 6.3.2.17), encoded by MetaCyc_GHE0_1757_MONOMER.
- a tetrahydrofolate-glutamate + ATP + L-glutamate <=> a tetrahydrofolate-glutamate + ADP + phosphate in the intracellular. MNXR37108_i (EC 6.3.2.17), encoded by MetaCyc_GHE0_1757_MONOMER.
- H(+) + NADH(2-) <=> NAD(+) + H2 in the intracellular. Hydrogen:NAD+ oxidoreductase (EC 1.12.1.2, 1.8.1.15), encoded by MetaCyc_GHE0_1844_MONOMER.
- AH2 <=> an oxidized electron acceptor + H2 in the intracellular. hydrogen:(acceptor) oxidoreductase (EC 1.12.1.2, 1.12.2.1, 1.12.99.6), encoded by MetaCyc_GHE0_1844_MONOMER or MetaCyc_GHE0_2936_MONOMER.
- pyruvate + AH2 <=> (R)-lactate + an oxidized electron acceptor in the intracellular. (R)-2-hydroxy-acid:acceptor 2-oxidoreductase (EC 1.1.99.6), encoded by MetaCyc_GHE0_2812_MONOMER.
- 2 H(+) + ascorbate + an oxidized electron acceptor <=> AH2 + Ascorbate radical in the intracellular. MNXR62255_i, no gene assigned.
- H(+) + NADH(2-) + an oxidized electron acceptor <=> AH2 + NAD(+) in the intracellular. NADH:acceptor oxidoreductase (EC 1.6.99.3, 1.6.99.5), encoded by MetaCyc_GHE0_2295_MONOMER or MetaCyc_GHE0_2297_MONOMER or MetaCyc_GHE0_1842_MONOMER or MetaCyc_GHE0_1845_MONOMER or MetaCyc_GHE0_2084_MONOMER or MetaCyc_GHE0_2288_MONOMER or MetaCyc_GHE0_2289_MONOMER or MetaCyc_GHE0_2290_MONOMER or MetaCyc_GHE0_2294_MONOMER or MetaCyc_GHE0_2296_MONOMER or MetaCyc_GHE0_2299_MONOMER or MetaCyc_GHE0_2300_MONOMER or MetaCyc_GHE0_2293_MONOMER or MetaCyc_GHE0_2298_MONOMER.
- H2O + hydroxylamine + an oxidized electron acceptor <=> NH4(+) + AH2 + dioxygen in the intracellular. ammonia monooxygenase (EC 1.14.99.39), no gene assigned.
- AH2 + hydroxylamine <=> NH4(+) + H2O + an oxidized electron acceptor in the intracellular. ammonia:acceptor oxidoreductase (EC 1.7.99.1), encoded by MetaCyc_GHE0_1380_MONOMER.
- 2 H2O + linoleate + an oxidized electron acceptor <=> AH2 + oleate + dioxygen in the intracellular. MNXR58323_i (EC 1.14.19.-, 1.14.19.6), encoded by MetaCyc_GHE0_1663_MONOMER.
- H2O + an all-trans-retinyl ester <=> oleate + all-trans-retinol in the intracellular. MNXR22237_i (EC 3.1.1.1), encoded by MetaCyc_GHE0_1095_MONOMER.
- 2 plastoquinol-9 + dioxygen <=> 2 plastoquinone-9 + 2 H2O + 4 hnu in the intracellular. MNXR26753_i (EC 1.10.3.9), encoded by MetaCyc_GHE0_2292_MONOMER or MetaCyc_GHE0_2301_MONOMER.
- a 7-hydroxy-long-chain acyl-[acp]: + a reduced flavodoxin + dioxygen <=> a 7,8-dihydroxy-long-chain acyl-[acp]: + an oxidized flavodoxin + H2O in the intracellular. RXN-13836, no gene assigned.
- 7-oxoheptanoyl-[acyl-carrier-protein]: + an oxidized flavodoxin + H2O <=> a pimelyl-[acp] + a reduced flavodoxin + H(+) in the intracellular. RXN-13837, no gene assigned.
- H(+) + a pimelyl-[acp] + L-alanine zwitterion <=> 8-amino-7-oxononanoic acid zwitterion + CO(2) + holo-[acyl-carrier protein] in the intracellular. MNXR37414_i (EC 2.3.1.47), encoded by MetaCyc_GHE0_422_MONOMER or MetaCyc_GHE0_2668_MONOMER.
- CO(2) + a 3-oxo-hexanoyl-[acp] + holo-[acyl-carrier protein] <=> a butyryl-[acp] + a malonyl-[acp] in the intracellular. MNXR37880_i (EC 2.3.1.41), encoded by MetaCyc_GHE0_1612_MONOMER or MetaCyc_GHE0_2667_MONOMER.
- H(+) + NADH(2-) + a crotonyl-[acp] <=> a butyryl-[acp] + NAD(+) in the intracellular. MNXR23948_i (EC 1.3.1.9), no gene assigned.
- H(+) + a butyryl-[acp] + malonyl-CoA <=> CoA + CO(2) + a 3-oxo-hexanoyl-[acp] in the intracellular. MNXR63792_i (EC 2.3.1.41), encoded by MetaCyc_GHE0_1612_MONOMER or MetaCyc_GHE0_2667_MONOMER or MetaCyc_GHE0_1608_MONOMER.
- H(+) + NADPH + a 3-oxo-hexanoyl-[acp] <=> an (R)-3-hydroxyhexanoyl-[acp] + NADP(+) in the intracellular. MNXR23864_i (EC 1.1.1.100), encoded by MetaCyc_GHE0_1610_MONOMER.
- H2O + a trans hex-2-enoyl-[acp] <=> an (R)-3-hydroxyhexanoyl-[acp] in the intracellular. MNXR23865_i (EC 4.2.1.59), no gene assigned.
- H(+) + a cis-delta9-3-oxo-C28:1-[acp] + NADPH <=> a cis-delta9-3-hydroxyC28:1-[acp] + NADP(+) in the intracellular. MNXR64035_i (EC 1.1.1.100), encoded by MetaCyc_GHE0_1610_MONOMER.
- H(+) + NADPH + a 3-oxoacyl-[acp] <=> NADP(+) + a (3R)-3-hydroxyacyl-[acyl-carrier protein] in the intracellular. MNXR19616_i (EC 1.1.1.100), encoded by MetaCyc_GHE0_1610_MONOMER.
- H2O + a trans-2-enoyl-[acyl-carrier protein] <=> a (3R)-3-hydroxyacyl-[acyl-carrier protein] in the intracellular. MNXR19611_i (EC 4.2.1.59), encoded by MetaCyc_GHE0_1195_MONOMER.
- H(+) + a 3-oxo-glutaryl-[acp] methyl ester + NADPH <=> a 3R-hydroxyglutaryl-[acp] methyl ester + NADP(+) in the intracellular. MNXR21506_i (EC 1.1.1.100), no gene assigned.
- a 3R-hydroxyglutaryl-[acp] methyl ester <=> an enoylglutaryl-[acp] methyl ester + H2O in the intracellular. MNXR21507_i (EC 4.2.1.59), no gene assigned.
- H(+) + a cis-delta11-3-oxo-C30:1-[acp] + NADPH <=> a cis-delta11-3-hydroxyC30:1-[acp] + NADP(+) in the intracellular. MNXR64021_i (EC 1.1.1.100), encoded by MetaCyc_GHE0_1610_MONOMER.
- H(+) + NADPH + 3-oxo-docosapentaenoyl-CoA <=> NADP(+) + 3-hydroxy-docosapentaenoyl-CoA in the intracellular. MNXR62989_i (EC 1.1.1.100), encoded by MetaCyc_GHE0_1610_MONOMER.
- H(+) + NADPH + S-formylglutathionate(1-) <=> S-(hydroxymethyl)glutathione(1-) + NADP(+) in the intracellular. S-(hydroxymethyl)glutathione:NADP+ oxidoreductase (EC 1.1.1.284), encoded by MetaCyc_GHE0_861_MONOMER.
- H(+) + (S)-2-hydroxy-2-ethyl-3-oxobutanoate + NADPH <=> (2R,3R)-2,3-dihydroxy-3-methylpentanoate + NADP(+) in the intracellular. MNXR3146_i (EC 1.1.1.86), encoded by MetaCyc_GHE0_910_MONOMER.
- H(+) + NADPH + 3-oxo-eicosatrienoyl-CoA <=> NADP(+) + 3-hydroxy-eicosatrienoyl-CoA in the intracellular. MNXR62733_i (EC 1.1.1.100), encoded by MetaCyc_GHE0_1610_MONOMER.
- H(+) + a cis-delta19-3-oxo-C38:1-[acp] + NADPH <=> a cis-delta19-3-hydroxyC38:1-[acp] + NADP(+) in the intracellular. MNXR64012_i (EC 1.1.1.100), encoded by MetaCyc_GHE0_1610_MONOMER.
- H(+) + NADPH + an acetoacetyl-[acp] <=> NADP(+) + a (R)-3-hydroxybutanoyl-[acp] in the intracellular. MNXR23861_i (EC 1.1.1.100), encoded by MetaCyc_GHE0_1610_MONOMER.
- H2O + a crotonyl-[acp] <=> a (R)-3-hydroxybutanoyl-[acp] in the intracellular. MNXR20006_i (EC 4.2.1.59), no gene assigned.
- H(+) + a trans-Δ3-cis-Δ7-tetradecenoyl-[acp] + NADPH <=> a cis-Δ7-tetradecenoyl-[acp] + NADP(+) in the intracellular. MNXR20967_i (EC 1.3.1.10), no gene assigned.
- a 3-oxo-cis-Δ9-hexadecenoyl-[acp] + CO(2) + holo-[acyl-carrier protein] <=> a cis-Δ7-tetradecenoyl-[acp] + a malonyl-[acp] in the intracellular. MNXR37316_i (EC 2.3.1.41), encoded by MetaCyc_GHE0_1612_MONOMER or MetaCyc_GHE0_2667_MONOMER.
- a cis-Δ3-decenoyl-[acp] + a malonyl-[acp] <=> a 3-oxo-cis-Δ5-dodecenoyl-[acp] + CO(2) + holo-[acyl-carrier protein] in the intracellular. MNXR37931_i, encoded by MetaCyc_GHE0_955_MONOMER or MetaCyc_GHE0_1612_MONOMER.
- H(+) + a 3-oxo-cis-Δ5-dodecenoyl-[acp] + NADPH <=> a 3R-hydroxy cis Δ5-dodecenoyl-[acp] + NADP(+) in the intracellular. MNXR24130_i (EC 1.1.1.100), encoded by MetaCyc_GHE0_1610_MONOMER.
- a trans-Δ3-cis-Δ5-dodecenoyl-[acp] + H2O <=> a 3R-hydroxy cis Δ5-dodecenoyl-[acp] in the intracellular. MNXR24131_i (EC 4.2.1.59), encoded by MetaCyc_GHE0_1195_MONOMER.
- H(+) + a cis,cis-delta13,25-3-oxo-C44:2-[acp] + NADPH <=> a cis,cis-delta13,25-3-hydroxyC44:2-[acp] + NADP(+) in the intracellular. MNXR64031_i (EC 1.1.1.100), encoded by MetaCyc_GHE0_1610_MONOMER.
- H(+) + a cis,cis-delta11,23-3-oxo-C42:2-[acp] + NADPH <=> a cis,cis-delta11,23-3-hydroxyC42:2-[acp] + NADP(+) in the intracellular. MNXR64075_i (EC 1.1.1.100), encoded by MetaCyc_GHE0_1610_MONOMER.
- H(+) + a 3-oxo-cis-vaccenoyl-[acp] + NADPH <=> a (R)-3-hydroxy-cis-vaccenoyl-[acp] + NADP(+) in the intracellular. MNXR23892_i (EC 1.1.1.100), encoded by MetaCyc_GHE0_1610_MONOMER.
- a (R)-3-hydroxy-cis-vaccenoyl-[acp] <=> a cis-vaccen-2-enoyl-[acp] + H2O in the intracellular. MNXR23893_i (EC 4.2.1.59), no gene assigned.
- H(+) + NADPH + a 3-oxo-dodecanoyl-[acp] <=> a (R)-3-hydroxydodecanoyl-[acp] + NADP(+) in the intracellular. MNXR23874_i (EC 1.1.1.100), encoded by MetaCyc_GHE0_1610_MONOMER.
- H2O + a trans dodec-2-enoyl-[acp] <=> a (R)-3-hydroxydodecanoyl-[acp] in the intracellular. MNXR23875_i (EC 4.2.1.59), no gene assigned.
- H(+) + a cis,cis-delta5,17-3-oxo-C36:2-[acp] + NADPH <=> a cis,cis-delta5,17-3-hydroxyC36:2[acp] + NADP(+) in the intracellular. MNXR64058_i (EC 1.1.1.100), encoded by MetaCyc_GHE0_1610_MONOMER.
- H(+) + a 3-oxo-cis-Δ7-tetradecenoyl-[acp] + NADPH <=> a 3R-hydroxy cis Δ7-tetradecenoyl-[acp] + NADP(+) in the intracellular. MNXR20965_i (EC 1.1.1.100), encoded by MetaCyc_GHE0_1610_MONOMER.
- a 3R-hydroxy cis Δ7-tetradecenoyl-[acp] <=> a trans-Δ3-cis-Δ7-tetradecenoyl-[acp] + H2O in the intracellular. MNXR20966_i (EC 4.2.1.59), no gene assigned.
- 3 H(+) + NADP(+) + divinyl protochlorophyllide a <=> NADPH + 131-oxo-magnesium-protoporphyrin IX 13-monomethyl ester in the intracellular. MNXR37828_i (EC 1.14.13.-), encoded by MetaCyc_GHE0_1812_MONOMER.
- 3 H(+) + NADP(+) + 131-oxo-magnesium-protoporphyrin IX 13-monomethyl ester <=> NADPH + 131-hydroxy-magnesium-protoporphyrin IX 13-monomethyl ester in the intracellular. MNXR37827_i (EC 1.14.13.-), encoded by MetaCyc_GHE0_1812_MONOMER.
- H2O + NADPH + magnesium-protoporphyrin IX 13-monomethyl ester <=> 3 H(+) + NADP(+) + 131-hydroxy-magnesium-protoporphyrin IX 13-monomethyl ester in the intracellular. MNXR52397_i (EC 1.14.13.-), encoded by MetaCyc_GHE0_1812_MONOMER.
- H(+) + a cis,cis-delta17,35-3-oxo-C54:2-[acp] + NADPH <=> a cis,cis-delta17,35-3-hydroxyC54:2-[acp] + NADP(+) in the intracellular. MNXR64025_i (EC 1.1.1.100), encoded by MetaCyc_GHE0_1610_MONOMER.
- H(+) + a cis,cis-delta11,29-3-oxo-C48:2-[acp] + NADPH <=> a cis,cis-delta11,29-3-hydroxy C48:2-[acp] + NADP(+) in the intracellular. MNXR64085_i (EC 1.1.1.100), encoded by MetaCyc_GHE0_1610_MONOMER.
- 2 H(+) + riboflavin + NADPH <=> H(+) + reduced riboflavin + NADP(+) in the intracellular. reduced-riboflavin:NADP+ oxidoreductase (EC 1.5.1.30, 1.5.1.41), encoded by MetaCyc_GHE0_2478_MONOMER.
- H(+) + NADPH + a 3-oxo-decanoyl-[acp] <=> NADP(+) + an (R)-3-hydroxydecanoyl-[acp] in the intracellular. MNXR23871_i (EC 1.1.1.100), encoded by MetaCyc_GHE0_1610_MONOMER.
- H2O + a trans-Δ2-decenoyl-[acp] <=> an (R)-3-hydroxydecanoyl-[acp] in the intracellular. MNXR20342_i (EC 4.2.1.59), no gene assigned.
- H(+) + oxalatosuccinate(3-) + NADPH <=> D-threo-isocitrate(3-) + NADP(+) in the intracellular. MNXR5632_i (EC 1.1.1.-, 1.1.1.42), encoded by MetaCyc_GHE0_599_MONOMER.
- H2O + cis-aconitate(3-) <=> D-threo-isocitrate(3-) in the intracellular. MNXR444_i (EC 4.2.1.3), encoded by MetaCyc_GHE0_598_MONOMER.
- citrate <=> D-threo-isocitrate(3-) in the intracellular. RXN-14047, encoded by MetaCyc_GHE0_598_MONOMER.
- D-threo-isocitrate(3-) + NADP(+) <=> CO(2) + 2-oxoglutarate + NADPH in the intracellular. MNXR3069_i (EC 1.1.1.42), encoded by MetaCyc_GHE0_599_MONOMER.
- D-threo-isocitrate(3-) + NAD(+) <=> NADH(2-) + CO(2) + 2-oxoglutarate in the intracellular. MNXR3068_i (EC 1.1.1.286, 1.1.1.41), encoded by MetaCyc_GHE0_599_MONOMER.
- 2 H(+) + L-2-amino-3-oxobutanoate <=> ammonioacetone + CO(2) in the intracellular. R03758 (EC 1.1.1.103), no gene assigned.
- 2 H(+) + 2-Methyl-4-amino-5-hydroxymethylpyrimidine diphosphate + (R,Z)- 2-(2-carboxy-4-methylthiazol-5(2H)-ylidene)ethyl phosphate <=> diphosphate(3-) + CO(2) + thiamine(1+) monophosphate(2-) in the intracellular. MNXR62641_i (EC 2.5.1.3), encoded by MetaCyc_GHE0_2957_MONOMER.
- H(+) + a decanoyl-[acp] + malonyl-CoA <=> CoA + CO(2) + a 3-oxo-dodecanoyl-[acp] in the intracellular. MNXR63795_i (EC 2.3.1.41), encoded by MetaCyc_GHE0_1612_MONOMER or MetaCyc_GHE0_2667_MONOMER or MetaCyc_GHE0_1608_MONOMER.
- CO(2) + a 3-oxo-dodecanoyl-[acp] + holo-[acyl-carrier protein] <=> a decanoyl-[acp] + a malonyl-[acp] in the intracellular. MNXR37883_i (EC 2.3.1.41), encoded by MetaCyc_GHE0_1612_MONOMER or MetaCyc_GHE0_2667_MONOMER.
- H(+) + NADH(2-) + a trans-Δ2-decenoyl-[acp] <=> a decanoyl-[acp] + NAD(+) in the intracellular. MNXR23951_i (EC 1.3.1.9), no gene assigned.
- phytol + NAD(+) <=> phytenal: C20H38O + NADH(2-) + H(+) in the intracellular. RXN66-478, no gene assigned.
- H(+) + NADH(2-) + 3-dehydrocholate <=> isocholate + NAD(+) in the intracellular. MNXR21503_i, no gene assigned.
- H(+) + NADH(2-) + a trans hexadecenoyl-[acp] <=> a palmitoyl-[acp] + NAD(+) in the intracellular. MNXR23954_i (EC 1.3.1.9), no gene assigned.
- DNA + NAD(+) + (deoxynucleotides)(m) <=> AMP + beta-nicotinamide D-ribonucleotide + (deoxynucleotides)(m) in the intracellular. MNXR61938_i (EC 6.5.1.2), encoded by MetaCyc_GHE0_919_MONOMER.
- H(+) + NADH(2-) + a trans dodec-2-enoyl-[acp] <=> a dodecanoyl-[acp] + NAD(+) in the intracellular. MNXR23952_i (EC 1.3.1.9), no gene assigned.
- CO(2) + a 3-oxo-myristoyl-[acp] + holo-[acyl-carrier protein] <=> a dodecanoyl-[acp] + a malonyl-[acp] in the intracellular. MNXR37884_i (EC 2.3.1.41), no gene assigned.
- a cis-delta7-C26:1-[acp] + a malonyl-[acp] <=> a cis-delta9-3-oxo-C28:1-[acp] + CO(2) + holo-[acyl-carrier protein] in the intracellular. MNXR64033_i (EC 2.3.1.41), encoded by MetaCyc_GHE0_1612_MONOMER or MetaCyc_GHE0_2667_MONOMER.
- a cis-delta17-C36:1-[acp] + a malonyl-[acp] <=> a cis-delta19-3-oxo-C38:1-[acp] + CO(2) + holo-[acyl-carrier protein] in the intracellular. MNXR64009_i (EC 2.3.1.41), encoded by MetaCyc_GHE0_1608_MONOMER.
- a cis-delta11-3-oxo-C30:1-[acp] + CO(2) + holo-[acyl-carrier protein] <=> a cis-delta9-C28:1-[acp] + a malonyl-[acp] in the intracellular. MNXR64020_i (EC 2.3.1.41), encoded by MetaCyc_GHE0_1608_MONOMER.
- a 3-oxo-glutaryl-[acp] methyl ester + CoA + CO(2) <=> a malonyl-[acp] + malonyl-CoA methyl ester in the intracellular. MNXR62388_i (EC 2.3.1.180), no gene assigned.
- CoA + CO(2) + an acetoacetyl-[acp] <=> acetyl-CoA(4-) + a malonyl-[acp] in the intracellular. MNXR19386_i (EC 2.3.1.180), encoded by MetaCyc_GHE0_955_MONOMER.
- a cis-delta5-C24:1-[acp] + a malonyl-[acp] <=> a cis-delta7-3-oxo-C26:1-[acp] + CO(2) + holo-[acyl-carrier protein] in the intracellular. MNXR64045_i (EC 2.3.1.41), encoded by MetaCyc_GHE0_1608_MONOMER.
- a 3-oxo-petroslinoyl-[acp] + CO(2) + holo-[acyl-carrier protein] <=> a Δ4-hexadecenoyl-[acp] + a malonyl-[acp] in the intracellular. MNXR37790_i, no gene assigned.
- H(+) + holo-[acyl-carrier protein] + malonyl-CoA <=> CoA + a malonyl-[acp] in the intracellular. MNXR62017_i (EC 2.3.1.39), encoded by MetaCyc_GHE0_1609_MONOMER.
- CO(2) + a 3-oxo-palmitoyl-[acp] + holo-[acyl-carrier protein] <=> a myristoyl-[acp] + a malonyl-[acp] in the intracellular. MNXR37885_i (EC 2.3.1.41), encoded by MetaCyc_GHE0_1608_MONOMER.
- (KDO)2-(palmitoleoyl-myristoyl)-lipid A + holo-[acyl-carrier protein] <=> a myristoyl-[acp] + (KDO)2-(palmitoleoyl)-lipid IVA in the intracellular. MNXR37202_i (EC 2.3.1.-), no gene assigned.
- (KDO)2-(palmitoleoyl)-lipid IVA + holo-[acyl-carrier protein] <=> a palmitoleoyl-[acp] + (KDO)2-lipid IVA in the intracellular. MNXR37224_i (EC 2.3.1.-), no gene assigned.
- a 3-oxo-cis-vaccenoyl-[acp] + CO(2) + holo-[acyl-carrier protein] <=> a palmitoleoyl-[acp] + a malonyl-[acp] in the intracellular. MNXR36778_i (EC 2.3.1.179), no gene assigned.
- a cis-delta11-C30:1-[acp] + a malonyl-[acp] <=> a cis-delta13-3-oxo-C32:1-[acp] + CO(2) + holo-[acyl-carrier protein] in the intracellular. MNXR64034_i (EC 2.3.1.41), encoded by MetaCyc_GHE0_1608_MONOMER.
- a cis-delta13-C32:1-[acp] + a malonyl-[acp] <=> a cis-delta15-3-oxo-C34:1-[acp] + CO(2) + holo-[acyl-carrier protein] in the intracellular. MNXR64047_i (EC 2.3.1.41), encoded by MetaCyc_GHE0_1608_MONOMER.
- a cis-docos-3-enoyl-[acp] + a malonyl-[acp] <=> a cis-delta5-3-oxo-C24:1-[acp] + CO(2) + holo-[acyl-carrier protein] in the intracellular. MNXR64038_i (EC 2.3.1.41), encoded by MetaCyc_GHE0_1608_MONOMER.
- H(+) + UDP-2,3-bis(3-hydroxytetradecanoyl)-D-glucosamine(2-) + holo-[acyl-carrier protein] <=> UDP-3-O-[(3R)-3-hydroxytetradecanoyl]-D-glucosamine(1-) + an (3R)-3-hydroxymyristoyl-[acp] in the intracellular. MNXR38093_i (EC 2.3.1.191), encoded by MetaCyc_GHE0_1194_MONOMER.
- H2O + a trans tetradec-2-enoyl-[acp] <=> an (3R)-3-hydroxymyristoyl-[acp] in the intracellular. MNXR23879_i (EC 4.2.1.59), no gene assigned.
- H2O + a stearoyl-[acp] <=> H(+) + stearate + holo-[acyl-carrier protein] in the intracellular. MNXR63775_i (EC 3.1.2.14), no gene assigned.
- CO(2) + a 3-oxo-octanoyl-[acp] + holo-[acyl-carrier protein] <=> a malonyl-[acp] + a hexanoyl-[acp] in the intracellular. MNXR37881_i (EC 2.3.1.41), no gene assigned.
- CoA + CO(2) + a 3-oxo-behenoyl-[acp] <=> icosanoyl-CoA(4-) + a malonyl-[acp] in the intracellular. MNXR24531_i (EC 2.3.1.41), encoded by MetaCyc_GHE0_955_MONOMER or MetaCyc_GHE0_1612_MONOMER or MetaCyc_GHE0_2667_MONOMER or MetaCyc_GHE0_1608_MONOMER.
- CO(2) + a 3-oxo-decanoyl-[acp] + holo-[acyl-carrier protein] <=> an octanoyl-[acp] + a malonyl-[acp] in the intracellular. MNXR37882_i (EC 2.3.1.41), no gene assigned.
- H(+) + an octanoyl-[acp] + malonyl-CoA <=> CoA + CO(2) + a 3-oxo-decanoyl-[acp] in the intracellular. MNXR63794_i (EC 2.3.1.41), encoded by MetaCyc_GHE0_1612_MONOMER or MetaCyc_GHE0_2667_MONOMER or MetaCyc_GHE0_1608_MONOMER.
- 2 H(+) + 2-Methyl-4-amino-5-hydroxymethylpyrimidine diphosphate + 2-(2-carboxy-4-methylthiazol-5-yl)ethyl phosphate <=> diphosphate(3-) + CO(2) + thiamine(1+) monophosphate(2-) in the intracellular. MNXR62640_i (EC 2.5.1.3), encoded by MetaCyc_GHE0_2957_MONOMER.
- NADH(2-) + CO(2) + D-ribulose 5-phosphate(2-) <=> 6-phosphonatooxy-D-gluconate + NAD(+) in the intracellular. MNXR22552_i (EC 1.1.1.-), no gene assigned.
- H(+) + NADH(2-) + a trans oct-2-enoyl-[acp] <=> an octanoyl-[acp] + NAD(+) in the intracellular. MNXR23950_i (EC 1.3.1.9), no gene assigned.
- phytenal: C20H38O + NAD(+) + H2O <=> phytenate: C20H37O2 + NADH(2-) + 2 H(+) in the intracellular. RXN66-479, encoded by MetaCyc_GHE0_1824_MONOMER.
- H(+) + NADH(2-) + a trans hex-2-enoyl-[acp] <=> a hexanoyl-[acp] + NAD(+) in the intracellular. MNXR23949_i (EC 1.3.1.9), no gene assigned.
- H(+) + a hexanoyl-[acp] + malonyl-CoA <=> CoA + CO(2) + a 3-oxo-octanoyl-[acp] in the intracellular. MNXR63793_i (EC 2.3.1.41), encoded by MetaCyc_GHE0_1612_MONOMER or MetaCyc_GHE0_2667_MONOMER or MetaCyc_GHE0_1608_MONOMER.
- H(+) + NADPH + a 3-oxo-octanoyl-[acp] <=> a (R)-3-hydroxyoctanoyl-[acp] + NADP(+) in the intracellular. MNXR23868_i (EC 1.1.1.100), encoded by MetaCyc_GHE0_1610_MONOMER.
- H2O + a trans oct-2-enoyl-[acp] <=> a (R)-3-hydroxyoctanoyl-[acp] in the intracellular. MNXR20007_i (EC 4.2.1.59), no gene assigned.
- H(+) + a cis,cis-delta9,21-3-oxo-C40:2-[acp] + NADPH <=> a cis,cis-delta9,21-3-hydroxyC40:2-[acp] + NADP(+) in the intracellular. MNXR64037_i (EC 1.1.1.100), encoded by MetaCyc_GHE0_1610_MONOMER.
- H(+) + aldehyde + NADPH <=> NADP(+) + a primary alcohol in the intracellular. primary_alcohol:NADP+ oxidoreductase (EC 1.1.1.2, 1.1.1.71), encoded by MetaCyc_GHE0_1777_MONOMER.
- thioredoxin + alkyl hydroperoxide <=> thioredoxin disulfide + H2O + a primary alcohol in the intracellular. MNXR63926_i (EC 1.11.1.15), encoded by MetaCyc_GHE0_544_MONOMER.
- H2O + NAD(+) + a primary alcohol <=> H(+) + NADH(2-) + alkyl hydroperoxide in the intracellular. MNXR62107_i (EC 1.8.1.-), encoded by MetaCyc_GHE0_721_MONOMER or MetaCyc_GHE0_1121_MONOMER or MetaCyc_GHE0_1208_MONOMER.
- [protein]-disulfide + H2O + a primary alcohol <=> alkyl hydroperoxide + 2 peptidyl-cysteine in the intracellular. MNXR61450_i (EC 1.11.1.15), encoded by MetaCyc_GHE0_544_MONOMER.
- a DNA containing 6-O-methylguanine + peptidyl-cysteine <=> DNA (without 6-O-methylguanine) + a protein-S-methyl-L-cysteine in the intracellular. MNXR61487_i (EC 2.1.1.63), encoded by MetaCyc_GHE0_2489_MONOMER.
- H(+) + NADH(2-) + a [2-oxoglutarate dehydrogenase E2 protein] N6-lipoyl-L-lysine <=> a [2-oxoglutarate dehydrogenase E2 protein] N6-dihydrolipoyl-L-lysine + NAD(+) in the intracellular. MNXR22917_i (EC 1.8.1.4), encoded by MetaCyc_GHE0_1594_MONOMER.
- H2O + fatty aldehyde + NAD(+) <=> 2 H(+) + NADH(2-) + a 2,3,4-saturated fatty acid in the intracellular. MNXR64144_i (EC 1.2.1.-), encoded by MetaCyc_GHE0_1824_MONOMER.
- H2O + fatty aldehyde + NAD(+) <=> 2 H(+) + NADH(2-) + a straight chain 2,3,4-saturated fatty acid in the intracellular. MNXR64148_i (EC 1.2.1.-), no gene assigned.
- H(+) + NADH(2-) + an [apo BCAA dehydrogenase E2 protein] N6-lipoyl-L-lysine <=> an [apo BCAA dehydrogenase E2 protein] N6-dihydrolipoyl-L-lysine + NAD(+) in the intracellular. MNXR22918_i (EC 1.8.1.4), encoded by MetaCyc_GHE0_1594_MONOMER.
- H(+) + NADH(2-) + a [glycine-cleavage complex H protein] N6-lipoyl-L-lysine <=> a [glycine-cleavage complex H protein] N6-dihydrolipoyl-L-lysine + NAD(+) in the intracellular. MNXR23378_i (EC 1.8.1.4), encoded by MetaCyc_GHE0_1594_MONOMER.
- a [glycine-cleavage complex H protein] N6-aminomethyldihydrolipoyl-L-lysine + (6S)-5,6,7,8-tetrahydrofolate <=> a [glycine-cleavage complex H protein] N6-dihydrolipoyl-L-lysine + NH4(+) + (6R)-5,10-methylenetetrahydrofolate in the intracellular. MNXR20390_i (EC 2.1.2.10), encoded by MetaCyc_GHE0_1115_MONOMER.
- (6R)-5,10-methylenetetrahydrofolate + H2O <=> formaldehyde + (6S)-5,6,7,8-tetrahydrofolate in the intracellular. R09093, no gene assigned.
- (6S)-5,6,7,8-tetrahydrofolate + N-formylmethionyl-tRNA(fMet) <=> 10-formyltetrahydrofolate(2-) + L-methionyl-tRNA(fMet) in the intracellular. MNXR62026_i (EC 2.1.2.9), encoded by MetaCyc_GHE0_21_MONOMER.
- H(+) + NH4(+) <=> NH4(+) in the intracellular. MNXR24226_i, no gene assigned.
- H(+) + 2-iminoacetate + H2O <=> NH4(+) + glyoxylate in the intracellular. MNXR62931_i (EC 1.4.3.19), no gene assigned.
- 4 H(+) + H2O + 4 porphobilinogen(1-) <=> 4 H(+) + 4 NH4(+) + hydroxymethylbilane in the intracellular. MNXR37222_i (EC 2.5.1.61), encoded by MetaCyc_GHE0_2953_MONOMER.
- H2O + uroporphyrinogen III(8-) <=> hydroxymethylbilane in the intracellular. MNXR32575_i (EC 4.2.1.75), encoded by MetaCyc_GHE0_2952_MONOMER.
- 2 H(+) + carbamoyl phosphate(2-) + 2 ADP + phosphate <=> NH4(+) + 2 ATP + bicarbonate in the intracellular. R07641 (EC 6.3.4.16, 6.3.5.5), encoded by MetaCyc_GHE0_804_MONOMER or MetaCyc_GHE0_805_MONOMER.
- H(+) + ADP + phosphate + malonyl-CoA <=> acetyl-CoA(4-) + ATP + bicarbonate in the intracellular. MNXR61852_i (EC 6.4.1.2), encoded by MetaCyc_GHE0_376_MONOMER or MetaCyc_GHE0_377_MONOMER.
- oxaloacetate + phosphate <=> bicarbonate + phosphoenolpyruvate in the intracellular. MNXR6776_i (EC 4.1.1.31), encoded by MetaCyc_GHE0_1584_MONOMER.
- H(+) + a carboxylated-biotinylated [BCCP dimer] + ADP + phosphate <=> ATP + bicarbonate + a biotinylated [BCCP dimer] in the intracellular. MNXR20175_i (EC 6.3.4.14), encoded by MetaCyc_GHE0_376_MONOMER.
- a biotinylated [BCCP dimer] + malonyl-CoA <=> a carboxylated-biotinylated [BCCP dimer] + acetyl-CoA(4-) in the intracellular. MNXR63875_i (EC 6.4.1.2), no gene assigned.
- 2 a biotinylated [BCCP monomer] <=> a biotinylated [BCCP dimer] in the intracellular. MNXR22800_i, no gene assigned.
- pyruvate + 3'-phospho-L-histidine <=> a [protein]-L-histidine + phosphoenolpyruvate in the intracellular. MNXR61613_i (EC 2.7.3.9), encoded by MetaCyc_GHE0_2675_MONOMER.
- H(+) + a protein N-phospho-L-histidine + ADP <=> ATP + a [protein]-L-histidine in the intracellular. MNXR19579_i (EC 2.7.13.3), encoded by MetaCyc_GHE0_1176_MONOMER.
- an alkylamine + a [protein]-L-glutamine <=> NH4(+) + a protein-N5-alkylglutamine in the intracellular. MNXR61515_i (EC 2.3.2.13), encoded by MetaCyc_GHE0_2481_MONOMER or MetaCyc_GHE0_2819_MONOMER.
- H(+) + NADH(2-) + a [lipoyl-carrier protein] N6-lipoyl-L-lysine <=> a [lipoyl-carrier protein] N6-dihydrolipoyl-L-lysine + NAD(+) in the intracellular. MNXR61473_i (EC 1.8.1.4), encoded by MetaCyc_GHE0_1594_MONOMER.
- 5,6,7,8-tetrahydrobiopterin + NAD(+) <=> H(+) + NADH(2-) + 7,8-dihydrobiopterin in the intracellular. MNXR37719_i (EC 1.5.1.-), no gene assigned.
- 4a-hydroxytetrahydrobiopterin <=> H2O + 7,8-dihydrobiopterin in the intracellular. MNXR37718_i (EC 4.2.1.96), encoded by MetaCyc_GHE0_1563_MONOMER.